fatty acid beta-oxidation II (peroxisome) in Hoylesella enoeca
Subsystem of 76123.5 (emmamglass/PATHGENN), a genome-scale metabolic model of Hoylesella enoeca. It holds 3 reactions and 2 genes.
The model file names no subsystems; reactions are grouped by the subsystem or pathway that their identifiers have in BiGG, VMH, KEGG or MetaCyc, so a group may be only a fragment of its pathway.
The model names genes by KEGG entries, such as lbi:LEPBI_I1259. These are probably homologs, not this organism's own genes.

reaction | equation | compartment | EC | gene rule | PMID
Acyl-Coa Oxidase | Myristoyl-CoA + O2 → H2O2 + (2E)-Tetradecenoyl-CoA | cytosol | 1.3.3.6 | lbi:LEPBI_I1259 | -
Acyl-Coa Oxidase | Palmitoyl-CoA + O2 → (2E)-Hexadecenoyl-CoA + H2O2 | cytosol | 1.3.3.6 | lbi:LEPBI_I1259 | -
Acyl-Coa Oxidase | Hexanoyl-CoA + O2 → (2E)-Hexenoyl-CoA + H2O2 | cytosol | 1.3.3.6 | lbi:LEPBI_I1259 or fnu:FN1424 | -

Genes: lbi:LEPBI_I1259, fnu:FN1424